Carbon metabolism - Mauremys reevesii (Reeves's turtle)
KEGG pathway mrv01200
Organism: Mauremys reevesii (Reeves's turtle) (Eukaryotes > Animals > Reptiles > Testudines)
Genes are placed on KEGG's reference pathway by orthology. The organism may not use every step.
Class: Pathway map

Carbon metabolism is the most basic aspect of life. This map presents an overall view of central carbon metabolism, where the number of carbons is shown for each compound denoted by a circle, excluding a cofactor (CoA, CoM, THF, or THMPT) that is replaced by an asterisk. The map contains carbon utilization pathways of glycolysis (map00010), pentose phosphate pathway (map00030), and citrate cycle (map00020), and six known carbon fixation pathways (map00710 and map00720) as well as some pathways of methane metabolism (map00680). The six carbon fixation pathways are: (1) reductive pentose phosphate cycle (Calvin cycle) in plants and cyanobacteria that perform oxygenic photosynthesis, (2) reductive citrate cycle in photosynthetic green sulfur bacteria and some chemolithoautotrophs, (3) 3-hydroxypropionate bi-cycle in photosynthetic green nonsulfur bacteria, two variants of 4-hydroxybutyrate pathways in Crenarchaeota called (4) hydroxypropionate-hydroxybutyrate cycle and (5) dicarboxylate-hydroxybutyrate cycle, and (6) reductive acetyl-CoA pathway in methanogenic bacteria.

Pentose phosphate pathway (Pentose phosphate cycle) (module M00004, complete in this genome)
(1) beta-D-Glucose 6-phosphate => D-Glucono-1,5-lactone 6-phosphate. beta-D-Glucose 6-phosphate + NADP+ <=> D-Glucono-1,5-lactone 6-phosphate + NADPH + H+ (R02736, EC 1.1.1.363, 1.1.1.49). Catalysed by glucose-6-phosphate 1-dehydrogenase: G6PD (120388748); hexose-6-phosphate dehydrogenase: H6PD (120387906). Alternatively: beta-D-Glucose 6-phosphate + NAD+ <=> D-Glucono-1,5-lactone 6-phosphate + NADH + H+ (R10907, EC 1.1.1.363). Catalysed by glucose-6-phosphate 1-dehydrogenase: G6PD.
(2) D-Glucono-1,5-lactone 6-phosphate => 6-Phospho-D-gluconate. D-Glucono-1,5-lactone 6-phosphate + H2O <=> 6-Phospho-D-gluconate (R02035, EC 3.1.1.31). Catalysed by 6-phosphogluconolactonase: PGLS (120390802); hexose-6-phosphate dehydrogenase: H6PD.
(3) 6-Phospho-D-gluconate => D-Ribulose 5-phosphate. 6-Phospho-D-gluconate + NADP+ <=> D-Ribulose 5-phosphate + CO2 + NADPH + H+ (R01528, EC 1.1.1.44). Catalysed by 6-phosphogluconate dehydrogenase: PGD (120387804). Alternatively: 6-Phospho-D-gluconate + NAD+ <=> D-Ribulose 5-phosphate + CO2 + NADH + H+ (R10221, EC 1.1.1.343). Catalysed by 6-phosphogluconate dehydrogenase: PGD.
(4) D-Ribulose 5-phosphate <=> D-Xylulose 5-phosphate (R01529, EC 5.1.3.1). Catalysed by ribulose-phosphate 3-epimerase: RPE (120374659).
(5) From the product of step 3: D-Ribulose 5-phosphate <=> D-Ribose 5-phosphate. D-Ribose 5-phosphate <=> D-Ribulose 5-phosphate (R01056, EC 5.3.1.6). Catalysed by ribose 5-phosphate isomerase A: RPIA (120407042).
(6) D-Ribose 5-phosphate + D-Xylulose 5-phosphate <=> Sedoheptulose 7-phosphate + D-Glyceraldehyde 3-phosphate. Sedoheptulose 7-phosphate + D-Glyceraldehyde 3-phosphate <=> D-Ribose 5-phosphate + D-Xylulose 5-phosphate (R01641, EC 2.2.1.1). Catalysed by transketolase: TKT (120368632), TKTL1 (120388647).
(7) Sedoheptulose 7-phosphate + D-Glyceraldehyde 3-phosphate <=> D-Erythrose 4-phosphate + D-Fructose 6-phosphate (R08575, EC 2.2.1.2). Catalysed by transaldolase: TALDO1 (120404627).
(8) D-Erythrose 4-phosphate + D-Xylulose 5-phosphate <=> D-Fructose 6-phosphate + D-Glyceraldehyde 3-phosphate. D-Fructose 6-phosphate + D-Glyceraldehyde 3-phosphate <=> D-Erythrose 4-phosphate + D-Xylulose 5-phosphate (R01067, EC 2.2.1.1). Catalysed by transketolase: TKT, TKTL1.
(9) D-Fructose 6-phosphate <=> alpha-D-Glucose 6-phosphate. alpha-D-Glucose 6-phosphate <=> D-Fructose 6-phosphate (R13199, EC 5.3.1.9). Catalysed by glucose-6-phosphate isomerase: GPI (120384215).
(10) alpha-D-Glucose 6-phosphate <=> beta-D-Glucose 6-phosphate (R02739, EC 5.3.1.9). Catalysed by glucose-6-phosphate isomerase: GPI.

Glycolysis (Embden-Meyerhof pathway), glucose => pyruvate (module M00001, complete in this genome)
(1) alpha-D-Glucose => alpha-D-Glucose 6-phosphate. ATP + alpha-D-Glucose <=> ADP + alpha-D-Glucose 6-phosphate (R01786, EC 2.7.1.1, 2.7.1.2). Catalysed by hexokinase: HK3 (120370352), LOC120397750 (120397750), HK1 (120409247), HKDC1 (120409248); glucokinase: GCK (120399219). Alternatively: alpha-D-Glucose + ADP <=> alpha-D-Glucose 6-phosphate + AMP (R09085, EC 2.7.1.147). Catalysed by ADP-dependent glucokinase: ADPGK (120373296).
(2) alpha-D-Glucose 6-phosphate <=> D-Fructose 6-phosphate. Reaction R13199 (GPI), as in step 9 of module M00004.
(3) D-Fructose 6-phosphate => D-Fructose 1,6-bisphosphate. ATP + D-Fructose 6-phosphate <=> ADP + D-Fructose 1,6-bisphosphate (R00756, EC 2.7.1.11). Catalysed by 6-phosphofructokinase 1: PFKL (120371919), PFKM (120390899), PFKP (120398732).
(4) D-Fructose 1,6-bisphosphate <=> Glycerone phosphate + D-Glyceraldehyde 3-phosphate (R01068, EC 4.1.2.13). Catalysed by fructose-bisphosphate aldolase, class I: ALDOC (120387590), ALDOA (120405377), ALDOB (120407816).
(5) Glycerone phosphate <=> D-Glyceraldehyde 3-phosphate. D-Glyceraldehyde 3-phosphate <=> Glycerone phosphate (R01015, EC 5.3.1.1). Catalysed by triosephosphate isomerase (TIM): TPI1 (120395227).
(6) D-Glyceraldehyde 3-phosphate <=> 3-Phospho-D-glyceroyl phosphate. D-Glyceraldehyde 3-phosphate + Orthophosphate + NAD+ <=> 3-Phospho-D-glyceroyl phosphate + NADH + H+ (R01061, EC 1.2.1.12). Catalysed by glyceraldehyde 3-phosphate dehydrogenase (phosphorylating): GAPDH (120375638).
(7) 3-Phospho-D-glyceroyl phosphate <=> 3-Phospho-D-glycerate. ATP + 3-Phospho-D-glycerate <=> ADP + 3-Phospho-D-glyceroyl phosphate (R01512, EC 2.7.2.3). Catalysed by phosphoglycerate kinase: PGK1 (120372533).
(8) 3-Phospho-D-glycerate <=> 2-Phospho-D-glycerate. 2-Phospho-D-glycerate <=> 3-Phospho-D-glycerate (R01518, EC 5.4.2.11). Catalysed by 2,3-bisphosphoglycerate-dependent phosphoglycerate mutase: LOC120398150 (120398150), PGAM1 (120409158).
(9) 2-Phospho-D-glycerate <=> Phosphoenolpyruvate. 2-Phospho-D-glycerate <=> Phosphoenolpyruvate + H2O (R00658, EC 4.2.1.11). Catalysed by enolase 1/2/3: ENO3 (120381932), ENO1 (120387905), ENO2 (120404429); enolase 4: ENO4 (120409521).
(10) Phosphoenolpyruvate => Pyruvate. ATP + Pyruvate <=> ADP + Phosphoenolpyruvate (R00200, EC 2.7.1.40). Catalysed by pyruvate kinase: PKM (120372935); pyruvate kinase isozymes R/L: PKLR (120390465).

Citrate cycle, first carbon oxidation, oxaloacetate => 2-oxoglutarate (module M00010, complete in this genome)
(1) Oxaloacetate + Acetyl-CoA <=> Citrate. Citrate + CoA <=> Acetyl-CoA + H2O + Oxaloacetate (R00351, EC 2.3.3.1). Catalysed by citrate synthase: CS (120391167).
(2) Citrate => Isocitrate. Citrate <=> cis-Aconitate + H2O (R01325, EC 4.2.1.3). Catalysed by aconitate hydratase: ACO2 (120373190), ACO1 (120407651). Then: Isocitrate <=> cis-Aconitate + H2O (R01900, EC 4.2.1.3). Catalysed by aconitate hydratase: ACO2, ACO1. Alternatively: Citrate <=> Isocitrate (R01324, EC 4.2.1.3). Catalysed by aconitate hydratase: ACO2, ACO1.
(3) Isocitrate => 2-Oxoglutarate. Isocitrate + NADP+ <=> Oxalosuccinate + NADPH + H+ (R01899, EC 1.1.1.42). Catalysed by isocitrate dehydrogenase: IDH2 (120373337), IDH1 (120374292). Then: Oxalosuccinate <=> 2-Oxoglutarate + CO2 (R00268, EC 1.1.1.42). Catalysed by isocitrate dehydrogenase: IDH2, IDH1. Alternatively: Isocitrate + NADP+ <=> 2-Oxoglutarate + CO2 + NADPH + H+ (R00267, EC 1.1.1.42). Catalysed by isocitrate dehydrogenase: IDH2, IDH1. Alternatively: Isocitrate + NAD+ <=> 2-Oxoglutarate + CO2 + NADH + H+ (R00709, EC 1.1.1.41). Catalysed by isocitrate dehydrogenase (NAD+): IDH3A (120373480), IDH3G (120388582), IDH3B (120406351).

Glycine cleavage system (module M00621, complete in this genome)
(1) Glycine + Lipoylprotein <=> [Protein]-S8-aminomethyldihydrolipoyllysine + CO2 (R03425, EC 1.4.4.2). Catalysed by glycine cleavage system P protein (glycine dehydrogenase): GLDC (120408426).
(2) [Protein]-S8-aminomethyldihydrolipoyllysine + Tetrahydrofolate <=> Dihydrolipoylprotein + 5,10-Methylenetetrahydrofolate + Ammonia (R04125, EC 2.1.2.10). Catalysed by glycine cleavage system T protein (aminomethyltransferase): AMT (120368808).
(3) Dihydrolipoylprotein => Lipoylprotein. Dihydrolipoylprotein + NAD+ <=> Lipoylprotein + NADH + H+ (R03815, EC 1.8.1.4). Catalysed by dihydrolipoyl dehydrogenase: DLD (120392045).
(4) From the substrate of step 2: Glycine + Tetrahydrofolate => Ammonia + 5,10-Methylenetetrahydrofolate. Glycine + Tetrahydrofolate + NAD+ <=> 5,10-Methylenetetrahydrofolate + Ammonia + CO2 + NADH + H+ (R01221, EC 1.4.1.27). Catalysed by glycine cleavage system P protein (glycine dehydrogenase): GLDC; dihydrolipoyl dehydrogenase: DLD; glycine cleavage system T protein (aminomethyltransferase): AMT; glycine cleavage system H protein: GCSH (120384260).

Serine biosynthesis, glycerate-3P => serine (module M00020, complete in this genome)
(1) 3-Phospho-D-glycerate => 3-Phosphonooxypyruvate. 3-Phospho-D-glycerate + NAD+ <=> 3-Phosphonooxypyruvate + NADH + H+ (R01513, EC 1.1.1.95). Catalysed by D-3-phosphoglycerate dehydrogenase / 2-oxoglutarate reductase: PHGDH (120370201).
(2) 3-Phosphonooxypyruvate => O-Phospho-L-serine. O-Phospho-L-serine + 2-Oxoglutarate <=> 3-Phosphonooxypyruvate + L-Glutamate (R04173, EC 2.6.1.52). Catalysed by phosphoserine aminotransferase: PSAT1 (120408682).
(3) O-Phospho-L-serine => L-Serine. O-Phospho-L-serine + H2O <=> L-Serine + Orthophosphate (R00582, EC 3.1.3.3). Catalysed by phosphoserine phosphatase: PSPH (120387317).

Propanoyl-CoA metabolism, propanoyl-CoA => succinyl-CoA (module M00741, complete in this genome)
(1) Propanoyl-CoA => (S)-Methylmalonyl-CoA. ATP + Propanoyl-CoA + HCO3- <=> ADP + Orthophosphate + (S)-Methylmalonyl-CoA (R01859, EC 6.4.1.3). Catalysed by propionyl-CoA carboxylase alpha subunit: PCCA (120384204); propionyl-CoA carboxylase beta subunit: PCCB (120372296).
(2) (S)-Methylmalonyl-CoA => (R)-Methylmalonyl-CoA. (R)-Methylmalonyl-CoA <=> (S)-Methylmalonyl-CoA (R02765, EC 5.1.99.1). Catalysed by methylmalonyl-CoA/ethylmalonyl-CoA epimerase: MCEE (120373965).
(3) (R)-Methylmalonyl-CoA <=> Succinyl-CoA (R00833, EC 5.4.99.2). Catalysed by methylmalonyl-CoA mutase: MMUT (120401774).

Reductive pentose phosphate cycle (Calvin cycle) (module M00165, partly present)
(1) CO2 + D-Ribulose 1,5-bisphosphate => 3-Phospho-D-glycerate. Reaction R00024. No gene is listed for this step.
(2) 3-Phospho-D-glycerate <=> 3-Phospho-D-glyceroyl phosphate. Reaction R01512 (PGK1), as in step 7 of module M00001.
(3) 3-Phospho-D-glyceroyl phosphate <=> D-Glyceraldehyde 3-phosphate. Reaction R01061 (GAPDH), as in step 6 of module M00001.
(4) D-Glyceraldehyde 3-phosphate <=> Glycerone phosphate. Reaction R01015 (TPI1), as in step 5 of module M00001.
(5) D-Glyceraldehyde 3-phosphate + Glycerone phosphate <=> D-Fructose 1,6-bisphosphate. Reaction R01068 (ALDOC, ALDOA, ALDOB), as in step 4 of module M00001.
(6) D-Fructose 1,6-bisphosphate => D-Fructose 6-phosphate. D-Fructose 1,6-bisphosphate + H2O <=> D-Fructose 6-phosphate + Orthophosphate (R00762, EC 3.1.3.11). Catalysed by fructose-1,6-bisphosphatase I: 120407916, FBP1 (120407917).
(7) D-Fructose 6-phosphate + D-Glyceraldehyde 3-phosphate <=> D-Erythrose 4-phosphate + D-Xylulose 5-phosphate. Reaction R01067 (TKT, TKTL1), as in step 8 of module M00004.
(8) D-Erythrose 4-phosphate + Glycerone phosphate => Sedoheptulose 1,7-bisphosphate. Sedoheptulose 1,7-bisphosphate <=> Glycerone phosphate + D-Erythrose 4-phosphate (R01829, EC 4.1.2.13). Catalysed by fructose-bisphosphate aldolase, class I: ALDOC, ALDOA, ALDOB.
(9) From the product of step 7: D-Erythrose 4-phosphate + D-Fructose 6-phosphate <=> Sedoheptulose 7-phosphate + D-Glyceraldehyde 3-phosphate. Reaction R08575 (TALDO1), as in step 7 of module M00004.
(10) From the product of step 8: Sedoheptulose 1,7-bisphosphate => Sedoheptulose 7-phosphate. Reaction R01845. No gene is listed for this step.
(11) Sedoheptulose 7-phosphate + D-Glyceraldehyde 3-phosphate <=> D-Ribose 5-phosphate + D-Xylulose 5-phosphate. Reaction R01641 (TKT, TKTL1), as in step 6 of module M00004.
(12) D-Ribose 5-phosphate <=> D-Ribulose 5-phosphate. Reaction R01056 (RPIA), as in step 5 of module M00004.
(13) From the product of step 11: D-Xylulose 5-phosphate <=> D-Ribulose 5-phosphate. Reaction R01529 (RPE), as in step 4 of module M00004.
(14) D-Ribulose 5-phosphate => D-Ribulose 1,5-bisphosphate. Reaction R01523. No gene is listed for this step.

Citrate cycle (TCA cycle, Krebs cycle) (module M00009, partly present)
(1) Acetyl-CoA + Oxaloacetate <=> Citrate. Reaction R00351 (CS), as in step 1 of module M00010.
(2) Citrate => Isocitrate. Reaction R01325 (ACO2, ACO1), as in step 2 of module M00010. Then: Reaction R01900 (ACO2, ACO1), as in step 2 of module M00010. Alternatively: Reaction R01324 (ACO2, ACO1), as in step 2 of module M00010.
(3) Isocitrate => 2-Oxoglutarate. Reaction R01899 (IDH2, IDH1), as in step 3 of module M00010. Then: Reaction R00268 (IDH2, IDH1), as in step 3 of module M00010. Alternatively: Reaction R00267 (IDH2, IDH1), as in step 3 of module M00010. Alternatively: Reaction R00709 (IDH3A, IDH3G, IDH3B), as in step 3 of module M00010.
(4) 2-Oxoglutarate + Enzyme N6-(lipoyl)lysine => [Dihydrolipoyllysine-residue succinyltransferase] S-succinyldihydrolipoyllysine. 2-Oxoglutarate + Thiamin diphosphate <=> 3-Carboxy-1-hydroxypropyl-ThPP + CO2 (R00621, EC 1.2.4.2). Catalysed by 2-oxoglutarate dehydrogenase E1 component: OGDHL (120368933), OGDH (120396464). Then: 3-Carboxy-1-hydroxypropyl-ThPP + Enzyme N6-(lipoyl)lysine <=> [Dihydrolipoyllysine-residue succinyltransferase] S-succinyldihydrolipoyllysine + Thiamin diphosphate (R03316, EC 1.2.4.2). Catalysed by 2-oxoglutarate dehydrogenase E1 component: OGDHL, OGDH. Alternatively: 2-Oxoglutarate + Enzyme N6-(lipoyl)lysine <=> [Dihydrolipoyllysine-residue succinyltransferase] S-succinyldihydrolipoyllysine + CO2 (R01700, EC 1.2.4.2). Catalysed by 2-oxoglutarate dehydrogenase E1 component: OGDHL, OGDH.
(5) [Dihydrolipoyllysine-residue succinyltransferase] S-succinyldihydrolipoyllysine => Succinyl-CoA + Enzyme N6-(dihydrolipoyl)lysine. Succinyl-CoA + Enzyme N6-(dihydrolipoyl)lysine <=> CoA + [Dihydrolipoyllysine-residue succinyltransferase] S-succinyldihydrolipoyllysine (R02570, EC 2.3.1.61). Catalysed by 2-oxoglutarate dehydrogenase E2 component (dihydrolipoamide succinyltransferase): DLST (120403266).
(6) Enzyme N6-(dihydrolipoyl)lysine => Enzyme N6-(lipoyl)lysine. Enzyme N6-(dihydrolipoyl)lysine + NAD+ <=> Enzyme N6-(lipoyl)lysine + NADH + H+ (R07618, EC 1.8.1.4). Catalysed by dihydrolipoyl dehydrogenase: DLD.
(7) Succinyl-CoA <=> Succinate. GTP + Succinate + CoA <=> GDP + Orthophosphate + Succinyl-CoA (R00432, EC 6.2.1.4). Catalysed by succinyl-CoA synthetase alpha subunit: SUCLG1 (120406168); succinyl-CoA synthetase beta subunit: SUCLG2 (120369333), SUCLA2 (120401014). Alternatively: ITP + Succinate + CoA <=> IDP + Orthophosphate + Succinyl-CoA (R00727, EC 6.2.1.4). Catalysed by succinyl-CoA synthetase alpha subunit: SUCLG1; succinyl-CoA synthetase beta subunit: SUCLG2, SUCLA2.
(8) Succinate <=> Fumarate. Quinone + Succinate <=> Hydroquinone + Fumarate (R02164, EC 1.3.5.1). Catalysed by succinate dehydrogenase (ubiquinone) flavoprotein subunit: SDHA (120399423); succinate dehydrogenase (ubiquinone) iron-sulfur subunit: SDHB (120387628); succinate dehydrogenase (ubiquinone) cytochrome b560 subunit: SDHC (120390194).
(9) Fumarate <=> (S)-Malate. (S)-Malate <=> Fumarate + H2O (R01082, EC 4.2.1.2). Catalysed by fumarate hydratase, class II: FH (120399424).
(10) (S)-Malate <=> Oxaloacetate. (S)-Malate + NAD+ <=> Oxaloacetate + NADH + H+ (R00342, EC 1.1.1.37). Catalysed by malate dehydrogenase: MDH1 (120401066); malate dehydrogenase: MDH2 (120387255).

Photorespiration (module M00532, partly present)
(1) D-Ribulose 1,5-bisphosphate => 2-Phosphoglycolate + 3-Phospho-D-glycerate. Reaction R03140. No gene is listed for this step.
(2) 2-Phosphoglycolate => Glycolate. 2-Phosphoglycolate + H2O <=> Glycolate + Orthophosphate (R01334, EC 3.1.3.18). Catalysed by phosphoglycolate phosphatase: PGP (120372955).
(3) Glycolate + Oxygen <=> Glyoxylate + Hydrogen peroxide (R00475, EC 1.1.3.15). Catalysed by (S)-2-hydroxy-acid oxidase: HAO2 (120381283), HAO1 (120401324).
(4) Hydrogen peroxide => Oxygen. 2 Hydrogen peroxide <=> Oxygen + 2 H2O (R00009, EC 1.11.1.6). Catalysed by catalase: CAT (120403053).
(5) From the product of step 3: Glyoxylate + L-Glutamate => 2-Oxoglutarate + Glycine. Glycine + 2-Oxoglutarate <=> Glyoxylate + L-Glutamate (R00372, EC 2.6.1.44). Catalysed by alanine-glyoxylate transaminase / (R)-3-amino-2-methylpropionate-pyruvate transaminase: AGXT2 (120407376); alanine-glyoxylate transaminase / serine-glyoxylate transaminase / serine-pyruvate transaminase: AGXT (120372553).
  Alternative to step 5: Glyoxylate => Glycine. L-Alanine + Glyoxylate <=> Pyruvate + Glycine (R00369, EC 2.6.1.44). Catalysed by alanine-glyoxylate transaminase / (R)-3-amino-2-methylpropionate-pyruvate transaminase: AGXT2; alanine-glyoxylate transaminase / serine-glyoxylate transaminase / serine-pyruvate transaminase: AGXT.
(6) Glycine => L-Serine. 5,10-Methylenetetrahydrofolate + Glycine + H2O <=> Tetrahydrofolate + L-Serine (R00945, EC 2.1.2.1). Catalysed by glycine hydroxymethyltransferase: SHMT1 (120373260), SHMT2 (120390807).
(7) L-Serine + Glyoxylate <=> Hydroxypyruvate + Glycine (R00588, EC 2.6.1.45). Catalysed by alanine-glyoxylate transaminase / serine-glyoxylate transaminase / serine-pyruvate transaminase: AGXT.
(8) Hydroxypyruvate => D-Glycerate. Reaction R01388 or R01392. No gene is listed for this step.
(9) D-Glycerate => 3-Phospho-D-glycerate. Reaction R01514. No gene is listed for this step.
(10) From the product of step 7: Glycine => Ammonia. Reaction R01221 (GLDC, DLD, AMT, GCSH), as in step 4 of module M00621.

Malonate semialdehyde pathway, propanoyl-CoA => acetyl-CoA (module M00013, partly present)
(1) Propanoyl-CoA => Propenoyl-CoA. Electron-transferring flavoprotein + Propanoyl-CoA <=> Reduced electron-transferring flavoprotein + Propenoyl-CoA (R04432, EC 1.3.8.1). Catalysed by butyryl-CoA dehydrogenase: ACADS (120386097). Alternatively: Propanoyl-CoA + Oxygen <=> Propenoyl-CoA + Hydrogen peroxide (R12356, EC 1.3.3.6). Catalysed by acyl-CoA oxidase: ACOX1 (120383297), ACOX3 (120406006).
(2) Propenoyl-CoA => 3-Hydroxypropionyl-CoA. 3-Hydroxypropionyl-CoA <=> Propenoyl-CoA + H2O (R03045, EC 4.2.1.17). Catalysed by enoyl-CoA hydratase: ECHS1 (120369400).
(3) 3-Hydroxypropionyl-CoA => 3-Hydroxypropanoate. 3-Hydroxypropanoate + CoA <=> 3-Hydroxypropionyl-CoA + H2O (R03158, EC 3.1.2.4). Catalysed by 3-hydroxyisobutyryl-CoA hydrolase: HIBCH (120374295).
(4) 3-Hydroxypropanoate => 3-Oxopropanoate. Reaction R01608. No gene is listed for this step.
(5) 3-Oxopropanoate => Acetyl-CoA. 3-Oxopropanoate + CoA + NAD+ <=> Acetyl-CoA + CO2 + NADH + H+ (R00705, EC 1.2.1.18, 1.2.1.27). Catalysed by malonate-semialdehyde dehydrogenase (acetylating) / methylmalonate-semialdehyde dehydrogenase: ALDH6A1 (120403088). Alternatively: 3-Oxopropanoate + CoA + NADP+ <=> Acetyl-CoA + CO2 + NADPH + H+ (R00706, EC 1.2.1.18). Catalysed by malonate-semialdehyde dehydrogenase (acetylating) / methylmalonate-semialdehyde dehydrogenase: ALDH6A1.

C4-dicarboxylic acid cycle, NAD - malic enzyme type (module M00171, partly present)
(1) Phosphoenolpyruvate => Oxaloacetate. Reaction R00345. No gene is listed for this step.
(2) Oxaloacetate <=> L-Aspartate. L-Aspartate + 2-Oxoglutarate <=> Oxaloacetate + L-Glutamate (R00355, EC 2.6.1.1). Catalysed by aspartate aminotransferase, cytoplasmic: GOT1 (120368638), GOT1L1 (120396430); aspartate aminotransferase, mitochondrial: GOT2 (120384627).
(3) L-Aspartate <=> Oxaloacetate. Reaction R00355 (GOT1, GOT1L1, GOT2), as in step 2 of module M00171.
(4) Oxaloacetate <=> (S)-Malate. Reaction R00342 (MDH1, MDH2), as in step 10 of module M00009.
(5) (S)-Malate <=> Pyruvate. (S)-Malate + NAD+ <=> Pyruvate + CO2 + NADH + H+ (R00214, EC 1.1.1.38). Catalysed by malate dehydrogenase (oxaloacetate-decarboxylating): ME2 (120407724).
(6) Pyruvate <=> L-Alanine. L-Alanine + 2-Oxoglutarate <=> Pyruvate + L-Glutamate (R00258, EC 2.6.1.2). Catalysed by alanine transaminase: GPT2 (120384600), LOC120396570 (120396570), LOC120397502 (120397502).
(7) L-Alanine <=> Pyruvate. Reaction R00258 (GPT2, LOC120396570, LOC120397502), as in step 6 of module M00171.
(8) Pyruvate => Phosphoenolpyruvate. Reaction R00206. No gene is listed for this step.

Further reactions
  Crotonoyl-CoA <=> (S)-3-Hydroxybutanoyl-CoA. (S)-3-Hydroxybutanoyl-CoA <=> Crotonoyl-CoA + H2O (R03026, EC 4.2.1.17). Catalysed by enoyl-CoA hydratase: ECHS1.
  Acetoacetyl-CoA <=> Acetyl-CoA. 2 Acetyl-CoA <=> CoA + Acetoacetyl-CoA (R00238, EC 2.3.1.9). Catalysed by acetyl-CoA C-acetyltransferase: ACAT1 (120398986), ACAT2 (120400721).
  (2S)-Ethylmalonyl-CoA <=> (2R)-Ethylmalonyl-CoA (R09979, EC 5.1.99.1). Catalysed by methylmalonyl-CoA/ethylmalonyl-CoA epimerase: MCEE.
  Pyruvate => Oxaloacetate. ATP + Pyruvate + HCO3- <=> ADP + Orthophosphate + Oxaloacetate (R00344, EC 6.4.1.1). Catalysed by pyruvate carboxylase: PC (120409480).
  D-Glycerate => 2-Phospho-D-glycerate. D-Glycerate + ATP <=> 2-Phospho-D-glycerate + ADP (R08572, EC 2.7.1.165). Catalysed by glycerate 2-kinase: GLYCTK (120369464).
  Acetate => Acetyl-CoA. ATP + Acetate + CoA <=> AMP + Diphosphate + Acetyl-CoA (R00235, EC 6.2.1.1). Catalysed by acetyl-CoA synthetase: ACSS2 (120380545), ACSS1 (120400764), LOC120403270 (120403270).
  Glycerone => Glycerone phosphate. ATP + Glycerone <=> ADP + Glycerone phosphate (R01011, EC 2.7.1.29). Catalysed by triose/dihydroxyacetone kinase / FAD-AMP lyase (cyclizing): TKFC (120405166).
  (S)-Malate <=> Pyruvate + CO2. (S)-Malate + NADP+ <=> Pyruvate + CO2 + NADPH + H+ (R00216, EC 1.1.1.40). Catalysed by malate dehydrogenase (oxaloacetate-decarboxylating)(NADP+): ME3 (120395709), ME1 (120400807).
  D-Ribose 5-phosphate <=> 5-Phospho-alpha-D-ribose 1-diphosphate. ATP + D-Ribose 5-phosphate <=> AMP + 5-Phospho-alpha-D-ribose 1-diphosphate (R01049, EC 2.7.6.1). Catalysed by ribose-phosphate pyrophosphokinase: PRPS1 (120371535), PRPS2 (120384698).
  2-Oxoglutarate <=> L-Glutamate. L-Glutamate + NADP+ + H2O <=> 2-Oxoglutarate + Ammonia + NADPH + H+ (R00248, EC 1.4.1.3). Catalysed by glutamate dehydrogenase (NAD(P)+): 120370991, GLUD1 (120409124).
  Pyruvate => Acetyl-CoA. Pyruvate + CoA + NAD+ <=> Acetyl-CoA + CO2 + NADH + H+ (R00209, EC 1.2.1.104). Catalysed by pyruvate dehydrogenase E1 component subunit alpha: PDHA1 (120400523); pyruvate dehydrogenase E1 component subunit beta: PDHB (120369560); dihydrolipoyl dehydrogenase: DLD; pyruvate dehydrogenase E2 component (dihydrolipoyllysine-residue acetyltransferase): DLAT (120375602).
  Butanoyl-CoA => Crotonoyl-CoA. Butanoyl-CoA + FAD <=> FADH2 + Crotonoyl-CoA (R01175, EC 1.3.3.6, 1.3.8.1). Catalysed by acyl-CoA oxidase: ACOX1, ACOX3; butyryl-CoA dehydrogenase: ACADS.
  2-Oxoglutarate => Succinyl-CoA. 2-Oxoglutarate + CoA + NAD+ <=> Succinyl-CoA + CO2 + NADH + H+ (R08549, EC 1.2.1.105). Catalysed by 2-oxoglutarate dehydrogenase E1 component: OGDHL, OGDH; dihydrolipoyl dehydrogenase: DLD; 2-oxoglutarate dehydrogenase E2 component (dihydrolipoamide succinyltransferase): DLST.
  alpha-D-Glucose 6-phosphate <=> beta-D-Fructose 6-phosphate (R02740, EC 5.3.1.9). Catalysed by glucose-6-phosphate isomerase: GPI.
  L-Serine => Ammonia + Pyruvate. L-Serine <=> Pyruvate + Ammonia (R00220, EC 4.3.1.17, 4.3.1.19). Catalysed by threonine dehydratase: LOC120368875 (120368875); L-serine/L-threonine ammonia-lyase: SDSL (120385896), 120385934.
  Ammonia => Carbamoyl phosphate. 2 ATP + Ammonia + CO2 + H2O <=> 2 ADP + Orthophosphate + Carbamoyl phosphate (R00149, EC 6.3.4.16). Catalysed by carbamoyl-phosphate synthase (ammonia): CPS1 (120374564).
  D-Gluconic acid => 6-Phospho-D-gluconate. ATP + D-Gluconic acid <=> ADP + 6-Phospho-D-gluconate (R01737, EC 2.7.1.12). Catalysed by gluconokinase: IDNK (120408612).
  Formaldehyde => Formate. S-Formylglutathione + H2O <=> Formate + Glutathione (R00527, EC 3.1.2.12). Catalysed by S-formylglutathione hydrolase: ESD (120397760).
  Formaldehyde => Formate. S-(Hydroxymethyl)glutathione + NAD+ <=> S-Formylglutathione + NADH + H+ (R06983, EC 1.1.1.284). Catalysed by S-(hydroxymethyl)glutathione dehydrogenase / alcohol dehydrogenase: 120406146.
  D-Glucono-1,5-lactone => D-Gluconic acid. D-Glucono-1,5-lactone + H2O <=> D-Gluconic acid (R01519, EC 3.1.1.17). Catalysed by gluconolactonase: LOC120395203 (120395203), LOC120395204 (120395204).

Modules complete in this genome
  Serine biosynthesis, glycerate-3P => serine (M00020)
  Citrate cycle, first carbon oxidation, oxaloacetate => 2-oxoglutarate (M00010)
  Glycolysis, core module involving three-carbon compounds (M00002)
  Pentose phosphate pathway (Pentose phosphate cycle) (M00004)
  PRPP biosynthesis, ribose-5P => PRPP (M00005)
  Pentose phosphate pathway, oxidative phase, glucose-6P => ribulose-5P (M00006)
  Glycolysis (Embden-Meyerhof pathway), glucose => pyruvate (M00001)
  Pentose phosphate pathway, non-oxidative phase, fructose-6P => ribose-5P (M00007)
  Propanoyl-CoA metabolism, propanoyl-CoA => succinyl-CoA (M00741)
  Glycine cleavage system (M00621)
  Pyruvate oxidation, pyruvate => acetyl-CoA (M00307)
